Fatty acid oxidation in an organism or community that the file does not name
Subsystem of Glutamicibacter_sp_S15_bc15_testmultiplegenomes (TheMEMOLab/SalmonMicrobialGenomeAtlas_SMGA), a genome-scale metabolic model of an organism or community that the file does not name. It holds 14 reactions and 14 genes.

reaction | equation | compartment | EC | gene rule | PMID
acetyl-CoA C-acyltransferase (butanoyl-CoA) (r) | Acetyl-CoA + Butanoyl-CoA <=> 3-Oxohexanoyl-CoA + Coenzyme A | cytosol | 2.3.1.16, 2.3.1.9 | (Glutamicibacter_sp._S15_bc15__testmultiplegenomes.RAST.CDS.2751 or Glutamicibacter_sp._S15_bc15__testmultiplegenomes.RAST.CDS.3104 or Glutamicibacter_sp._S15_bc15__testmultiplegenomes.RAST.CDS.2870 or Glutamicibacter_sp._S15_bc15__testmultiplegenomes.RAST.CDS.944 or Glutamicibacter_sp._S15_bc15__testmultiplegenomes.RAST.CDS.2363 or Glutamicibacter_sp._S15_bc15__testmultiplegenomes.RAST.CDS.3791) or (Glutamicibacter_sp._S15_bc15__testmultiplegenomes.RAST.CDS.3104 or Glutamicibacter_sp._S15_bc15__testmultiplegenomes.RAST.CDS.944 or Glutamicibacter_sp._S15_bc15__testmultiplegenomes.RAST.CDS.3791 or Glutamicibacter_sp._S15_bc15__testmultiplegenomes.RAST.CDS.2751) | -
acetyl-CoA C-acyltransferase (hexanoyl-CoA) (r) | Acetyl-CoA + Hexanoyl-CoA (n-C6:0CoA) <=> 3-Oxooctanoyl-CoA + Coenzyme A | cytosol | 2.3.1.9 | Glutamicibacter_sp._S15_bc15__testmultiplegenomes.RAST.CDS.944 or Glutamicibacter_sp._S15_bc15__testmultiplegenomes.RAST.CDS.2870 or Glutamicibacter_sp._S15_bc15__testmultiplegenomes.RAST.CDS.3104 or Glutamicibacter_sp._S15_bc15__testmultiplegenomes.RAST.CDS.2363 or Glutamicibacter_sp._S15_bc15__testmultiplegenomes.RAST.CDS.3791 or Glutamicibacter_sp._S15_bc15__testmultiplegenomes.RAST.CDS.2751 | -
acetyl-CoA C-acyltransferase (octanoyl-CoA) (r) | Acetyl-CoA + Octanoyl-CoA (n-C8:0CoA) <=> 3-Oxodecanoyl-CoA + Coenzyme A | cytosol | 2.3.1.16, 2.3.1.9 | (Glutamicibacter_sp._S15_bc15__testmultiplegenomes.RAST.CDS.3791 or Glutamicibacter_sp._S15_bc15__testmultiplegenomes.RAST.CDS.2363 or Glutamicibacter_sp._S15_bc15__testmultiplegenomes.RAST.CDS.3104 or Glutamicibacter_sp._S15_bc15__testmultiplegenomes.RAST.CDS.944 or Glutamicibacter_sp._S15_bc15__testmultiplegenomes.RAST.CDS.2870 or Glutamicibacter_sp._S15_bc15__testmultiplegenomes.RAST.CDS.2751) or (Glutamicibacter_sp._S15_bc15__testmultiplegenomes.RAST.CDS.944 or Glutamicibacter_sp._S15_bc15__testmultiplegenomes.RAST.CDS.2870 or Glutamicibacter_sp._S15_bc15__testmultiplegenomes.RAST.CDS.3104 or Glutamicibacter_sp._S15_bc15__testmultiplegenomes.RAST.CDS.2363 or Glutamicibacter_sp._S15_bc15__testmultiplegenomes.RAST.CDS.3791 or Glutamicibacter_sp._S15_bc15__testmultiplegenomes.RAST.CDS.2751) | -
acetyl-CoA C-acyltransferase (decanoyl-CoA) (r) | Acetyl-CoA + Decanoyl-CoA (n-C10:0CoA) <=> 3-Oxododecanoyl-CoA + Coenzyme A | cytosol | 2.3.1.9 | (Glutamicibacter_sp._S15_bc15__testmultiplegenomes.RAST.CDS.944 or Glutamicibacter_sp._S15_bc15__testmultiplegenomes.RAST.CDS.2870 or Glutamicibacter_sp._S15_bc15__testmultiplegenomes.RAST.CDS.3104 or Glutamicibacter_sp._S15_bc15__testmultiplegenomes.RAST.CDS.3791 or Glutamicibacter_sp._S15_bc15__testmultiplegenomes.RAST.CDS.2363 or Glutamicibacter_sp._S15_bc15__testmultiplegenomes.RAST.CDS.2751) or (Glutamicibacter_sp._S15_bc15__testmultiplegenomes.RAST.CDS.3791 or Glutamicibacter_sp._S15_bc15__testmultiplegenomes.RAST.CDS.2363 or Glutamicibacter_sp._S15_bc15__testmultiplegenomes.RAST.CDS.3104 or Glutamicibacter_sp._S15_bc15__testmultiplegenomes.RAST.CDS.944 or Glutamicibacter_sp._S15_bc15__testmultiplegenomes.RAST.CDS.2870 or Glutamicibacter_sp._S15_bc15__testmultiplegenomes.RAST.CDS.2751) | -
acetyl-CoA C-acyltransferase (dodecanoyl-CoA) (r) | Acetyl-CoA + Dodecanoyl-CoA (n-C12:0CoA) <=> 3-Oxotetradecanoyl-CoA + Coenzyme A | cytosol | 2.3.1.16, 2.3.1.9 | (Glutamicibacter_sp._S15_bc15__testmultiplegenomes.RAST.CDS.3104 or Glutamicibacter_sp._S15_bc15__testmultiplegenomes.RAST.CDS.2870 or Glutamicibacter_sp._S15_bc15__testmultiplegenomes.RAST.CDS.944 or Glutamicibacter_sp._S15_bc15__testmultiplegenomes.RAST.CDS.3791 or Glutamicibacter_sp._S15_bc15__testmultiplegenomes.RAST.CDS.2363 or Glutamicibacter_sp._S15_bc15__testmultiplegenomes.RAST.CDS.2751) or (Glutamicibacter_sp._S15_bc15__testmultiplegenomes.RAST.CDS.2751 or Glutamicibacter_sp._S15_bc15__testmultiplegenomes.RAST.CDS.3104 or Glutamicibacter_sp._S15_bc15__testmultiplegenomes.RAST.CDS.2870 or Glutamicibacter_sp._S15_bc15__testmultiplegenomes.RAST.CDS.944 or Glutamicibacter_sp._S15_bc15__testmultiplegenomes.RAST.CDS.3791 or Glutamicibacter_sp._S15_bc15__testmultiplegenomes.RAST.CDS.2363) | -
acetyl-CoA C-acyltransferase (tetradecanoyl-CoA) (r) | Acetyl-CoA + Tetradecanoyl-CoA (n-C14:0CoA) <=> 3-oxopalmitoyl-CoA(4-) + Coenzyme A | cytosol | 2.3.1.155, 2.3.1.16, 2.3.1.9 | Glutamicibacter_sp._S15_bc15__testmultiplegenomes.RAST.CDS.2751 or Glutamicibacter_sp._S15_bc15__testmultiplegenomes.RAST.CDS.3104 or Glutamicibacter_sp._S15_bc15__testmultiplegenomes.RAST.CDS.2870 or Glutamicibacter_sp._S15_bc15__testmultiplegenomes.RAST.CDS.944 or Glutamicibacter_sp._S15_bc15__testmultiplegenomes.RAST.CDS.3791 or Glutamicibacter_sp._S15_bc15__testmultiplegenomes.RAST.CDS.2363 | -
Acetyl Coenzyme A Carboxylase | Acetyl-CoA + ATP + Bicarbonate => ADP + proton + Malonyl-CoA + hydrogenphosphate | cytosol | 6.4.1.2 | (Glutamicibacter_sp._S15_bc15__testmultiplegenomes.RAST.CDS.2016 or Glutamicibacter_sp._S15_bc15__testmultiplegenomes.RAST.CDS.2018 or Glutamicibacter_sp._S15_bc15__testmultiplegenomes.RAST.CDS.1385) or (Glutamicibacter_sp._S15_bc15__testmultiplegenomes.RAST.CDS.2016 or Glutamicibacter_sp._S15_bc15__testmultiplegenomes.RAST.CDS.1385 or Glutamicibacter_sp._S15_bc15__testmultiplegenomes.RAST.CDS.2018) | -
Malonyl Coenzyme A-Acp Transacylase | acyl carrier protein + Malonyl-CoA <=> Coenzyme A + Malonyl-[acyl-carrier protein] | cytosol | 2.3.1.-, 2.3.1.0, 2.3.1.39 | (Glutamicibacter_sp._S15_bc15__testmultiplegenomes.RAST.CDS.2267 or Glutamicibacter_sp._S15_bc15__testmultiplegenomes.RAST.CDS.2268) or Glutamicibacter_sp._S15_bc15__testmultiplegenomes.RAST.CDS.2269 | -
Acetyl Coenzyme A Acp Transacylase | acyl carrier protein + Acetyl-CoA <=> Acetyl-ACP + Coenzyme A | cytosol | 2.3.1.-, 2.3.1.179, 2.3.1.180 | Glutamicibacter_sp._S15_bc15__testmultiplegenomes.RAST.CDS.2267 or Glutamicibacter_sp._S15_bc15__testmultiplegenomes.RAST.CDS.2268 | -
fatty-acid-CoA thioesterase (dodecanoate) | Dodecanoyl-CoA (n-C12:0CoA) + Water => Coenzyme A + laurate + proton | cytosol | 3.1.2.2 | Glutamicibacter_sp._S15_bc15__testmultiplegenomes.RAST.CDS.1716 or Glutamicibacter_sp._S15_bc15__testmultiplegenomes.RAST.CDS.2736 | -
fatty-acid-CoA thioesterase (tetradecenoate) | Water + Tetradecenoyl-CoA (n-C14:1CoA) => Coenzyme A + proton + tetradecenoate (n-C14:1) | cytosol | - | Glutamicibacter_sp._S15_bc15__testmultiplegenomes.RAST.CDS.2736 or Glutamicibacter_sp._S15_bc15__testmultiplegenomes.RAST.CDS.1716 | -
fatty-acid-CoA thioesterase (hexadecanoate) | Water + Palmitoyl-CoA (n-C16:0CoA) => Coenzyme A + proton + Hexadecanoate (n-C16:0) | cytosol | 3.1.2.2, 3.1.2.22 | Glutamicibacter_sp._S15_bc15__testmultiplegenomes.RAST.CDS.1716 or Glutamicibacter_sp._S15_bc15__testmultiplegenomes.RAST.CDS.2736 | -
fatty-acid-CoA thioesterase (octadecanoate) | Water + Stearoyl-CoA (n-C18:0CoA) => Coenzyme A + proton + octadecanoate (n-C18:0) | cytosol | 3.1.2.2 | Glutamicibacter_sp._S15_bc15__testmultiplegenomes.RAST.CDS.2736 or Glutamicibacter_sp._S15_bc15__testmultiplegenomes.RAST.CDS.1716 | -
fatty-acid-CoA thioesterase (tetradecanoate) | Water + Tetradecanoyl-CoA (n-C14:0CoA) => Coenzyme A + proton + tetradecanoate (n-C14:0) | cytosol | - | Glutamicibacter_sp._S15_bc15__testmultiplegenomes.RAST.CDS.2736 or Glutamicibacter_sp._S15_bc15__testmultiplegenomes.RAST.CDS.1716 | -

Genes: Glutamicibacter_sp._S15_bc15__testmultiplegenomes.RAST.CDS.2751, Glutamicibacter_sp._S15_bc15__testmultiplegenomes.RAST.CDS.3104, Glutamicibacter_sp._S15_bc15__testmultiplegenomes.RAST.CDS.2870, Glutamicibacter_sp._S15_bc15__testmultiplegenomes.RAST.CDS.944, Glutamicibacter_sp._S15_bc15__testmultiplegenomes.RAST.CDS.2363, Glutamicibacter_sp._S15_bc15__testmultiplegenomes.RAST.CDS.3791, Glutamicibacter_sp._S15_bc15__testmultiplegenomes.RAST.CDS.2016, Glutamicibacter_sp._S15_bc15__testmultiplegenomes.RAST.CDS.2018, Glutamicibacter_sp._S15_bc15__testmultiplegenomes.RAST.CDS.1385, Glutamicibacter_sp._S15_bc15__testmultiplegenomes.RAST.CDS.2267, Glutamicibacter_sp._S15_bc15__testmultiplegenomes.RAST.CDS.2268, Glutamicibacter_sp._S15_bc15__testmultiplegenomes.RAST.CDS.1716, Glutamicibacter_sp._S15_bc15__testmultiplegenomes.RAST.CDS.2736, Glutamicibacter_sp._S15_bc15__testmultiplegenomes.RAST.CDS.2269